Pathway: Chloroalkane and chloroalkene degradation - Brevibacillus sp. NSP2.1
KEGG pathway brep00625
Organism: Brevibacillus sp. NSP2.1 (Prokaryotes > Bacteria > Bacilli > Brevibacillus)
Genes are placed on KEGG's reference pathway by orthology. The organism may not use every step.
Only part of this genome's gene assignments is listed here.
Class: Metabolism > Xenobiotics biodegradation and metabolism

Reactions:
- Chloroacetaldehyde => Chloroacetic acid. Chloroacetaldehyde + NAD+ + H2O <=> Chloroacetic acid + NADH + H+ (R05286, EC 1.2.1.3). Catalysed by aldehyde dehydrogenase (NAD+): M655_023640.
- trans-3-Chloro-2-propene-1-ol => trans-3-Chloroallyl aldehyde. trans-3-Chloro-2-propene-1-ol + NAD+ <=> trans-3-Chloroallyl aldehyde + NADH + H+ (R05233, EC 1.1.1.1). Catalysed by alcohol dehydrogenase, propanol-preferring: adhP (M655_006180).
- trans-3-Chloroallyl aldehyde => trans-3-Chloroacrylic acid. trans-3-Chloroallyl aldehyde + H2O <=> trans-3-Chloroacrylic acid + 2 H+ (R05237, EC 1.2.1.3). Catalysed by aldehyde dehydrogenase (NAD+): M655_023640.
- cis-3-Chloro-2-propene-1-ol => cis-3-Chloroallyl aldehyde. cis-3-Chloro-2-propene-1-ol + NAD+ <=> cis-3-Chloroallyl aldehyde + NADH + H+ (R05234, EC 1.1.1.1). Catalysed by alcohol dehydrogenase, propanol-preferring: adhP.
- cis-3-Chloroallyl aldehyde => cis-3-Chloroacrylic acid. cis-3-Chloroallyl aldehyde + H2O <=> cis-3-Chloroacrylic acid + 2 H+ (R05238, EC 1.2.1.3). Catalysed by aldehyde dehydrogenase (NAD+): M655_023640.
